Pathway: Metabolic pathways - Citrobacter braakii (part 6 of 10)
KEGG pathway cbra01100
Organism: Citrobacter braakii (Prokaryotes > Bacteria > Enterobacteria > Citrobacter)
Derived from the reference map by orthology, which does not show that the pathway is active here.

Galactonate degradation, De Ley-Doudoroff pathway, galactonate => glycerate-3P (module M00552, partly present):
2) 2-Dehydro-3-deoxy-D-galactonate <=> 2-Dehydro-3-deoxy-6-phospho-D-galactonate. ATP + 2-Dehydro-3-deoxy-D-galactonate <=> ADP + 2-Dehydro-3-deoxy-6-phospho-D-galactonate (R03387, EC 2.7.1.58). Catalysed by 2-dehydro-3-deoxygalactonokinase: A6J81_07495.
3) 2-Dehydro-3-deoxy-6-phospho-D-galactonate <=> D-Glyceraldehyde 3-phosphate. 2-Dehydro-3-deoxy-6-phospho-D-galactonate <=> Pyruvate + D-Glyceraldehyde 3-phosphate (R01064, EC 4.1.2.21). Catalysed by 2-dehydro-3-deoxyphosphogalactonate aldolase: A6J81_07500.
4) D-Glyceraldehyde 3-phosphate <=> 3-Phospho-D-glyceroyl phosphate. Reaction R01061 (A6J81_02495, gap), as in step 6 of module M00001.
5) 3-Phospho-D-glyceroyl phosphate <=> 3-Phospho-D-glycerate. Reaction R01512 (A6J81_21435), as in step 7 of module M00001.

Adenine ribonucleotide degradation, AMP => Urate (module M00958, partly present):
1) AMP <=> IMP. Reaction R00181. No gene is listed for this step.
2) IMP <=> Inosine. IMP + H2O <=> Inosine + Orthophosphate (R01126, EC 3.1.3.5, 3.1.3.-). Catalysed by 5'-nucleotidase: A6J81_09740; 5'/3'-nucleotidase: A6J81_22265; 5'-nucleotidase / UDP-sugar diphosphatase: ushA (A6J81_10760); GMP/IMP 5'-nucleotidase: A6J81_18920.
3) From the substrate of step 1: AMP <=> Adenosine. AMP + H2O <=> Adenosine + Orthophosphate (R00183, EC 3.1.3.5). Catalysed by 5'-nucleotidase: A6J81_09740; 5'/3'-nucleotidase: A6J81_22265; 5'-nucleotidase / UDP-sugar diphosphatase: ushA.
4) Adenosine <=> Inosine. Adenosine + H2O <=> Inosine + Ammonia (R01560, EC 3.5.4.4). Catalysed by adenosine deaminase: A6J81_03670; purine-nucleoside/S-methyl-5'-thioadenosine phosphorylase / adenosine deaminase: A6J81_23385.
5) Inosine <=> Hypoxanthine. Inosine + Orthophosphate <=> Hypoxanthine + alpha-D-Ribose 1-phosphate (R01863, EC 2.4.2.1). Catalysed by purine-nucleoside phosphorylase: A6J81_24290; purine-nucleoside phosphorylase: deoD (A6J81_07710), deoD (A6J81_13545); purine-nucleoside/S-methyl-5'-thioadenosine phosphorylase / adenosine deaminase: A6J81_23385; purine/pyrimidine-nucleoside phosphorylase: A6J81_11305.
6) Hypoxanthine <=> Xanthine. Reaction R01768 or R01769. No gene is listed for this step.
7) Xanthine <=> Urate. Reaction R02103 or R02107. No gene is listed for this step.

GABA (gamma-Aminobutyrate) shunt (module M00027, partly present):
1) L-Glutamate <=> 4-Aminobutanoate. Reaction R00261. No gene is listed for this step.
2) 4-Aminobutanoate <=> Succinate semialdehyde. 4-Aminobutanoate + 2-Oxoglutarate <=> Succinate semialdehyde + L-Glutamate (R01648, EC 2.6.1.19). Catalysed by 4-aminobutyrate aminotransferase: A6J81_03230; 4-aminobutyrate aminotransferase / (S)-3-amino-2-methylpropionate transaminase / 5-aminovalerate transaminase: A6J81_22935.
3) Succinate semialdehyde <=> Succinate. Succinate semialdehyde + NAD+ + H2O <=> Succinate + NADH + H+ (R00713, EC 1.2.1.16, 1.2.1.24). Catalysed by succinate-semialdehyde dehydrogenase / glutarate-semialdehyde dehydrogenase: A6J81_22940; succinate-semialdehyde dehydrogenase: A6J81_04085. Alternatively: Succinate semialdehyde + NADP+ + H2O <=> Succinate + NADPH + H+ (R00714, EC 1.2.1.16, 1.2.1.79). Catalysed by succinate-semialdehyde dehydrogenase / glutarate-semialdehyde dehydrogenase: A6J81_22940; succinate-semialdehyde dehydrogenase: A6J81_04085.

C1-unit interconversion, prokaryotes (module M00140, partly present):
1) Tetrahydrofolate <=> 5,10-Methylenetetrahydrofolate. 5,10-Methylenetetrahydrofolate + Glycine + H2O <=> Tetrahydrofolate + L-Serine (R00945, EC 2.1.2.1). Catalysed by glycine hydroxymethyltransferase: A6J81_23605.
2) 5,10-Methylenetetrahydrofolate <=> 5,10-Methenyltetrahydrofolate. 5,10-Methylenetetrahydrofolate + NADP+ <=> 5,10-Methenyltetrahydrofolate + NADPH (R01220, EC 1.5.1.5). Catalysed by methylenetetrahydrofolate dehydrogenase (NADP+) / methenyltetrahydrofolate cyclohydrolase: A6J81_10480.
3) 5,10-Methenyltetrahydrofolate <=> 10-Formyltetrahydrofolate. 5,10-Methenyltetrahydrofolate + H2O <=> 10-Formyltetrahydrofolate + H+ (R01655, EC 3.5.4.9). Catalysed by methylenetetrahydrofolate dehydrogenase (NADP+) / methenyltetrahydrofolate cyclohydrolase: A6J81_10480.
4) 10-Formyltetrahydrofolate <=> Tetrahydrofolate. Reaction R00943. No gene is listed for this step.

Isoleucine biosynthesis, pyruvate => 2-oxobutanoate (module M00535, partly present):
1) Pyruvate <=> (R)-2-Methylmalate. Reaction R07399. No gene is listed for this step.
2) (R)-2-Methylmalate <=> 2-Methylmaleate. (R)-2-Methylmalate <=> 2-Methylmaleate + H2O (R03896, EC 4.2.1.35). Catalysed by 3-isopropylmalate/(R)-2-methylmalate dehydratase large subunit: leuC; 3-isopropylmalate/(R)-2-methylmalate dehydratase small subunit: leuD.
3) 2-Methylmaleate <=> D-erythro-3-Methylmalate. 2-Methylmaleate + H2O <=> D-erythro-3-Methylmalate (R03898, EC 4.2.1.35). Catalysed by 3-isopropylmalate/(R)-2-methylmalate dehydratase large subunit: leuC; 3-isopropylmalate/(R)-2-methylmalate dehydratase small subunit: leuD.
4) D-erythro-3-Methylmalate <=> 2-Oxobutanoate. 2-Oxobutanoate + CO2 + NADH + H+ <=> D-erythro-3-Methylmalate + NAD+ (R00994, EC 1.1.1.85). Catalysed by 3-isopropylmalate dehydrogenase: leuB.

Cysteine biosynthesis, methionine => cysteine (module M00609, partly present):
1) L-Methionine <=> S-Adenosyl-L-methionine. Orthophosphate + Diphosphate + S-Adenosyl-L-methionine <=> ATP + L-Methionine + H2O (R00177, EC 2.5.1.6). Catalysed by S-adenosylmethionine synthetase: metK (A6J81_21330).
2) S-Adenosyl-L-methionine <=> S-Adenosyl-L-homocysteine. Reaction R10404. No gene is listed for this step.
3) S-Adenosyl-L-homocysteine <=> S-Ribosyl-L-homocysteine. S-Adenosyl-L-homocysteine + H2O <=> S-Ribosyl-L-homocysteine + Adenine (R00194, EC 3.2.2.9). Catalysed by adenosylhomocysteine nucleosidase: A6J81_12560.
4) S-Ribosyl-L-homocysteine <=> L-Homocysteine. S-Ribosyl-L-homocysteine <=> (S)-4,5-Dihydroxypentane-2,3-dione + L-Homocysteine (R01291, EC 4.4.1.21). Catalysed by S-ribosylhomocysteine lyase: A6J81_22795.
5) L-Homocysteine <=> L-Cystathionine. Reaction R10305. No gene is listed for this step.
6) L-Cystathionine <=> L-Cysteine. Reaction R01001. No gene is listed for this step.

Polyamine biosynthesis, arginine => agmatine => putrescine => spermidine (module M00133, partly present):
1) L-Arginine <=> Agmatine. L-Arginine <=> Agmatine + CO2 (R00566, EC 4.1.1.19). Catalysed by arginine decarboxylase: A6J81_14935; arginine decarboxylase: A6J81_21350.
2) Agmatine <=> Putrescine. Agmatine + H2O <=> Putrescine + Urea (R01157, EC 3.5.3.11). Catalysed by agmatinase: speB (A6J81_21355).
3) New starting compound: S-Adenosyl-L-methionine <=> S-Adenosylmethioninamine. Reaction R00178. No gene is listed for this step.
4) S-Adenosylmethioninamine + Putrescine <=> Spermidine. Reaction R01920. No gene is listed for this step.

Guanine ribonucleotide degradation, GMP => Urate (module M00959, partly present):
1) GMP <=> Guanosine. GMP + H2O <=> Guanosine + Orthophosphate (R01227, EC 3.1.3.5, 3.1.3.-). Catalysed by 5'-nucleotidase: A6J81_09740; 5'/3'-nucleotidase: A6J81_22265; 5'-nucleotidase / UDP-sugar diphosphatase: ushA; GMP/IMP 5'-nucleotidase: A6J81_18920.
2) Guanosine <=> Guanine. Guanosine + Orthophosphate <=> Guanine + alpha-D-Ribose 1-phosphate (R02147, EC 2.4.2.1). Catalysed by purine-nucleoside phosphorylase: A6J81_24290; purine-nucleoside phosphorylase: deoD; purine-nucleoside/S-methyl-5'-thioadenosine phosphorylase / adenosine deaminase: A6J81_23385; purine/pyrimidine-nucleoside phosphorylase: A6J81_11305.
3) Guanine <=> Xanthine. Reaction R01676. No gene is listed for this step.
4) Xanthine <=> Urate. Reaction R02103 or R02107. No gene is listed for this step.

GDP-DDmanHep biosynthesis, sedoheptulose-7P => GDP-DDmanHep (module M01028, partly present):
1) Sedoheptulose 7-phosphate <=> D-glycero-alpha-D-manno-Heptose 7-phosphate (R09769, EC 5.3.1.28). Catalysed by D-sedoheptulose 7-phosphate isomerase: gmhA.
2) D-glycero-alpha-D-manno-Heptose 7-phosphate <=> D-glycero-alpha-D-manno-Heptose 1,7-bisphosphate. Reaction R09770. No gene is listed for this step.
3) D-glycero-alpha-D-manno-Heptose 1,7-bisphosphate <=> D-glycero-alpha-D-manno-Heptose 1-phosphate. D-glycero-alpha-D-manno-Heptose 1,7-bisphosphate + H2O <=> D-glycero-alpha-D-manno-Heptose 1-phosphate + Orthophosphate (R09771, EC 3.1.3.83). Catalysed by D-glycero-D-manno-heptose 1,7-bisphosphate phosphatase: A6J81_12345.
4) D-glycero-alpha-D-manno-Heptose 1-phosphate <=> GDP-D-glycero-alpha-D-manno-heptose. Reaction R09772. No gene is listed for this step.

Further reactions:
* 3-Oxopropanoate <=> 3-Hydroxypropanoate. 3-Hydroxypropanoate + NADP+ <=> 3-Oxopropanoate + NADPH + H+ (R09289, EC 1.1.1.-). Catalysed by 3-hydroxy acid dehydrogenase / malonic semialdehyde reductase: A6J81_03970.
* 3-Hydroxypropionyl-CoA <=> Propenoyl-CoA. 3-Hydroxypropionyl-CoA <=> Propenoyl-CoA + H2O (R03045, EC 4.2.1.17). Catalysed by 3-hydroxyacyl-CoA dehydrogenase / enoyl-CoA hydratase / 3-hydroxybutyryl-CoA epimerase: fadJ; 3-hydroxyacyl-CoA dehydrogenase / enoyl-CoA hydratase / 3-hydroxybutyryl-CoA epimerase / enoyl-CoA isomerase: fadB.
* Propenoyl-CoA <=> Propanoyl-CoA. Propanoyl-CoA + NADP+ <=> Propenoyl-CoA + NADPH + H+ (R00919, EC 1.3.1.-). Catalysed by acrylyl-CoA reductase (NADPH): A6J81_19605.
* (R)-Methylmalonyl-CoA <=> Succinyl-CoA (R00833, EC 5.4.99.2). Catalysed by methylmalonyl-CoA mutase: A6J81_21480.
* 2-Hydroxymuconate <=> gamma-Oxalocrotonate (R03966, EC 5.3.2.6). Catalysed by 4-oxalocrotonate tautomerase: A6J81_04470.
* Acetaldehyde <=> Acetyl-CoA. Acetaldehyde + CoA + NAD+ <=> Acetyl-CoA + NADH + H+ (R00228, EC 1.2.1.10). Catalysed by aldehyde dehydrogenase: A6J81_24085; acetaldehyde dehydrogenase / alcohol dehydrogenase: A6J81_05800.
* 2-Hydroxy-5-methyl-cis,cis-muconate <=> 2-Oxo-5-methyl-cis-muconate (R05389, EC 5.3.2.6). Catalysed by 4-oxalocrotonate tautomerase: A6J81_04470.
* Propanal <=> Propanoyl-CoA. Propanal + NAD+ + CoA <=> Propanoyl-CoA + NADH + H+ (R09097, EC 1.2.1.87). Catalysed by propionaldehyde dehydrogenase: A6J81_01060.
* 3-Oxo-OPC8-CoA <=> OPC6-CoA. OPC6-CoA + Acetyl-CoA <=> CoA + 3-Oxo-OPC8-CoA (R07891, EC 2.3.1.16). Catalysed by acetyl-CoA acyltransferase: fadA, fadI.
* 3-Oxo-OPC6-CoA <=> OPC4-CoA. OPC4-CoA + Acetyl-CoA <=> CoA + 3-Oxo-OPC6-CoA (R07895, EC 2.3.1.16). Catalysed by acetyl-CoA acyltransferase: fadA, fadI.
* 3-Oxo-OPC4-CoA <=> (+)-7-Isojasmonic acid CoA. (+)-7-Isojasmonic acid CoA + Acetyl-CoA <=> CoA + 3-Oxo-OPC4-CoA (R07899, EC 2.3.1.16). Catalysed by acetyl-CoA acyltransferase: fadA, fadI.
* 5'-Methylthioadenosine <=> 5-Methylthio-D-ribose. 5'-Methylthioadenosine + H2O <=> Adenine + 5-Methylthio-D-ribose (R01401, EC 3.2.2.9). Catalysed by adenosylhomocysteine nucleosidase: A6J81_12560.
* 5'-Methylthioadenosine <=> S-Methyl-5-thio-D-ribose 1-phosphate. 5'-Methylthioadenosine + Orthophosphate <=> Adenine + S-Methyl-5-thio-D-ribose 1-phosphate (R01402, EC 2.4.2.28). Catalysed by purine-nucleoside/S-methyl-5'-thioadenosine phosphorylase / adenosine deaminase: A6J81_23385.
* 4-Methylthio-2-oxobutanoic acid <=> L-Methionine. 4-Methylthio-2-oxobutanoic acid + L-Glutamate <=> L-Methionine + 2-Oxoglutarate (R07396, EC 2.6.1.57). Catalysed by aromatic-amino-acid transaminase: A6J81_15330.
* trans-Anhydromevalonate 5-phosphate <=> Isopentenyl phosphate. trans-Anhydromevalonate 5-phosphate <=> Isopentenyl phosphate + CO2 (R12895, EC 4.1.1.126). Catalysed by flavin prenyltransferase: A6J81_22290, A6J81_24665.
* L-Lysine <=> D-Lysine (R00460, EC 5.1.1.10). Catalysed by amino-acid racemase: A6J81_21840.
* 2-Oxoadipate <=> (R)-2-Hydroxyglutarate. 2-Oxoadipate + Oxygen <=> (R)-2-Hydroxyglutarate + CO2 (R13011, EC 1.13.11.93). Catalysed by 2-oxoadipate dioxygenase/decarboxylase: A6J81_04745.
* (R)-2-Hydroxyglutarate <=> 2-Oxoglutarate (R13036, EC 1.1.-.-). Catalysed by (R)-2-hydroxyglutarate dehydrogenase: A6J81_03000.
* Hydroxypyruvate <=> D-Glycerate. D-Glycerate + NAD+ <=> Hydroxypyruvate + NADH + H+ (R01388, EC 1.1.1.81). Catalysed by glyoxylate/hydroxypyruvate/2-ketogluconate reductase: A6J81_18180; glyoxylate/hydroxypyruvate reductase: A6J81_07480.
* D-Glycerate <=> 2-Phospho-D-glycerate. D-Glycerate + ATP <=> 2-Phospho-D-glycerate + ADP (R08572, EC 2.7.1.165). Catalysed by glycerate 2-kinase: A6J81_10565, A6J81_20280, A6J81_22140.
* 2-Phosphoglycolate <=> Glycolate. 2-Phosphoglycolate + H2O <=> Glycolate + Orthophosphate (R01334, EC 3.1.3.18). Catalysed by phosphoglycolate phosphatase: A6J81_18995.
* Hydroxypyruvate <=> D-Glycerate. D-Glycerate + NADP+ <=> Hydroxypyruvate + NADPH + H+ (R01392, EC 1.1.1.79, 1.1.1.81). Catalysed by glyoxylate/hydroxypyruvate/2-ketogluconate reductase: A6J81_18180; glyoxylate/hydroxypyruvate reductase: A6J81_07480.
* Uridine <=> alpha-D-Ribose 1-phosphate. Uridine + Orthophosphate <=> Uracil + alpha-D-Ribose 1-phosphate (R01876, EC 2.4.2.2, 2.4.2.3). Catalysed by uridine phosphorylase: A6J81_16650, A6J81_16915; purine/pyrimidine-nucleoside phosphorylase: A6J81_11305.
* D-Ribulose 1-phosphate <=> Glycerone phosphate. D-Ribulose 1-phosphate <=> Glycerone phosphate + Glycolaldehyde (R12696, EC 4.1.2.17). Catalysed by L-fuculose-phosphate aldolase: fucA (A6J81_22070).
* Xylitol <=> D-Xylulose. Xylitol + NAD+ <=> D-Xylulose + NADH + H+ (R01896, EC 1.1.1.14). Catalysed by L-iditol 2-dehydrogenase: A6J81_02530.
* D-Xylulose <=> D-Xylulose 5-phosphate. ATP + D-Xylulose <=> ADP + D-Xylulose 5-phosphate (R01639, EC 2.7.1.17). Catalysed by xylulokinase: A6J81_18125.
* 5-Carboxy-2-pentenoyl-CoA <=> (3S)-3-Hydroxyadipyl-CoA. 5-Carboxy-2-pentenoyl-CoA + H2O <=> (3S)-3-Hydroxyadipyl-CoA (R06942, EC 4.2.1.17). Catalysed by 3-hydroxyacyl-CoA dehydrogenase / enoyl-CoA hydratase / 3-hydroxybutyryl-CoA epimerase: fadJ; 3-hydroxyacyl-CoA dehydrogenase / enoyl-CoA hydratase / 3-hydroxybutyryl-CoA epimerase / enoyl-CoA isomerase: fadB.
* (3S)-3-Hydroxyadipyl-CoA <=> 3-Oxoadipyl-CoA. (3S)-3-Hydroxyadipyl-CoA + NAD+ <=> 3-Oxoadipyl-CoA + NADH + H+ (R06941, EC 1.1.1.157, 1.1.1.35). Catalysed by 3-hydroxybutyryl-CoA dehydrogenase: A6J81_04325; 3-hydroxyacyl-CoA dehydrogenase / enoyl-CoA hydratase / 3-hydroxybutyryl-CoA epimerase: fadJ; 3-hydroxyacyl-CoA dehydrogenase / enoyl-CoA hydratase / 3-hydroxybutyryl-CoA epimerase / enoyl-CoA isomerase: fadB.
* 3-Oxoadipyl-CoA <=> Succinyl-CoA. Succinyl-CoA + Acetyl-CoA <=> CoA + 3-Oxoadipyl-CoA (R00829, EC 2.3.1.16). Catalysed by acetyl-CoA acyltransferase: fadA, fadI.
* Coproporphyrin III <=> Fe-coproporphyrin III. Fe-coproporphyrin III + 2 H+ <=> Coproporphyrin III + Fe2+ (R11329, EC 4.99.1.9). Catalysed by protoporphyrin/coproporphyrin ferrochelatase: A6J81_10785.
* L-Leucine <=> 4-Methyl-2-oxopentanoate. L-Leucine + 2-Oxoglutarate <=> 4-Methyl-2-oxopentanoate + L-Glutamate (R01090, EC 2.6.1.42). Catalysed by branched-chain amino acid aminotransferase: A6J81_16960.
* Oxaloacetate <=> L-Aspartate. L-Aspartate + 2-Oxoglutarate <=> Oxaloacetate + L-Glutamate (R00355, EC 2.6.1.1). Catalysed by aspartate aminotransferase: A6J81_08125.
* Pyruvate <=> L-Alanine. L-Alanine + 2-Oxoglutarate <=> Pyruvate + L-Glutamate (R00258, EC 2.6.1.2). Catalysed by alanine-synthesizing transaminase: A6J81_24775.
* N-Acetyl-L-citrulline <=> L-Citrulline. N-Acetyl-L-citrulline + H2O <=> Acetate + L-Citrulline (R09107, EC 3.5.1.16). Catalysed by acetylornithine deacetylase: A6J81_15925.
* Anthraniloyl-CoA <=> 2-Methylquinolin-4-ol. Anthraniloyl-CoA + 2 Malonyl-CoA <=> 2-Methylquinolin-4-ol + 3 CO2 + 3 CoA (R12049, EC 2.3.1.-). Catalysed by acyl carrier protein: A6J81_07085.
* Indoleglycerol phosphate <=> Indole. Indoleglycerol phosphate <=> Indole + D-Glyceraldehyde 3-phosphate (R02340, EC 4.2.1.20). Catalysed by tryptophan synthase alpha chain: A6J81_05370; tryptophan synthase beta chain: trpB.
* Acetate <=> Acetyl-CoA. ATP + Acetate + CoA <=> AMP + Diphosphate + Acetyl-CoA (R00235, EC 6.2.1.1). Catalysed by acetyl-CoA synthetase: acs (A6J81_15220).
* CO2 <=> Formate. CO2 + Hydrogen <=> Formate (R12754, EC 1.17.98.5). Catalysed by formate dehydrogenase (hydrogenase) / hydrogen-dependent carbon dioxide reductase: A6J81_02390, A6J81_15175.
* 5,10-Methylenetetrahydrofolate <=> 5-Methyltetrahydrofolate. 5-Methyltetrahydrofolate + NAD+ <=> 5,10-Methylenetetrahydrofolate + NADH + H+ (R07168, EC 1.5.1.54). Catalysed by methylenetetrahydrofolate reductase (NADH): metF (A6J81_15990).
* Thiamin monophosphate <=> Thiamine. Thiamin monophosphate + H2O <=> Thiamine + Orthophosphate (R02135, EC 3.1.3.1, 3.1.3.100). Catalysed by alkaline phosphatase: A6J81_11345; ribosome biogenesis GTPase / thiamine phosphate phosphatase: A6J81_14700.
* Uracil <=> 5,6-Dihydrouracil. 5,6-Dihydrouracil + NAD+ <=> Uracil + NADH + H+ (R00977, EC 1.3.1.1). Catalysed by dihydropyrimidine dehydrogenase (NAD+) subunit PreT: A6J81_00295; dihydropyrimidine dehydrogenase (NAD+) subunit PreA: A6J81_00290.
* Thymine <=> (R)-5,6-Dihydrothymine. (R)-5,6-Dihydrothymine + NAD+ <=> Thymine + NADH + H+ (R11026, EC 1.3.1.1). Catalysed by dihydropyrimidine dehydrogenase (NAD+) subunit PreT: A6J81_00295; dihydropyrimidine dehydrogenase (NAD+) subunit PreA: A6J81_00290.
* (S)-Allantoin <=> Allantoate. (S)-Allantoin + H2O <=> Allantoate (R02425, EC 3.5.2.5). Catalysed by allantoinase: A6J81_10575.
* L-Threonine <=> 2-Oxobutanoate. L-Threonine <=> 2-Oxobutanoate + Ammonia (R00996, EC 4.3.1.19). Catalysed by threonine dehydratase: ilvA (A6J81_16950), A6J81_20305.
* 7,8-Dihydroneopterin 3'-triphosphate <=> 6-Pyruvoyltetrahydropterin. 7,8-Dihydroneopterin 3'-triphosphate <=> 6-Pyruvoyltetrahydropterin + Triphosphate (R04286, EC 4.2.3.12). Catalysed by 6-pyruvoyltetrahydropterin/6-carboxytetrahydropterin synthase: queD.
* N-Acetyl-D-mannosamine <=> N-Acetyl-D-mannosamine 6-phosphate. ATP + N-Acetyl-D-mannosamine <=> ADP + N-Acetyl-D-mannosamine 6-phosphate (R02705, EC 2.7.1.60). Catalysed by N-acylmannosamine kinase: A6J81_19770.
* Ammonia <=> L-Glutamine. ATP + L-Glutamate + Ammonia <=> ADP + Orthophosphate + L-Glutamine (R00253, EC 6.3.1.2). Catalysed by glutamine synthetase: glnA (A6J81_16450).
* (2R)-3-Sulfolactate <=> 3-Sulfopyruvate. (2R)-3-Sulfolactate + NAD+ <=> 3-Sulfopyruvate + NADH + H+ (R07136, EC 1.1.1.37). Catalysed by malate dehydrogenase: A6J81_19700.
* L-Aspartate 4-semialdehyde <=> L-2,4-Diaminobutanoate. L-Glutamate + L-Aspartate 4-semialdehyde <=> 2-Oxoglutarate + L-2,4-Diaminobutanoate (R06977, EC 2.6.1.76). Catalysed by diaminobutyrate-2-oxoglutarate transaminase: A6J81_06020.
* 4-Maleylacetoacetate <=> 4-Fumarylacetoacetate (R03181, EC 5.2.1.2). Catalysed by maleylacetoacetate isomerase: maiA (A6J81_00345).
* 3-Oxopropanoate <=> Acetyl-CoA. 3-Oxopropanoate + CoA + NAD+ <=> Acetyl-CoA + CO2 + NADH + H+ (R00705, EC 1.2.1.18, 1.2.1.27). Catalysed by malonate-semialdehyde dehydrogenase (acetylating) / methylmalonate-semialdehyde dehydrogenase: mmsA (A6J81_23165).
* 3-Oxopropanoate <=> Acetyl-CoA. 3-Oxopropanoate + CoA + NADP+ <=> Acetyl-CoA + CO2 + NADPH + H+ (R00706, EC 1.2.1.18). Catalysed by malonate-semialdehyde dehydrogenase (acetylating) / methylmalonate-semialdehyde dehydrogenase: mmsA.
* O-Phospho-L-homoserine <=> L-Threonine. O-Phospho-L-homoserine + H2O <=> L-Threonine + Orthophosphate (R01466, EC 4.2.3.1). Catalysed by threonine synthase: A6J81_13425.
* Reduced FMN <=> FMN. Reduced FMN + NAD+ <=> FMN + NADH + H+ (R05705, EC 1.5.1.36, 1.5.1.41). Catalysed by flavin reductase (NADH): hpaC (A6J81_18500); NAD(P)H-flavin reductase: A6J81_16595.
* Acetoacetate <=> (R)-3-Hydroxybutanoate. (R)-3-Hydroxybutanoate + NAD+ <=> Acetoacetate + NADH + H+ (R01361, EC 1.1.1.30). Catalysed by 3-hydroxybutyrate dehydrogenase: A6J81_04335.
* 1-Dephospho-KDO2-lipid A <=> 1-PEtN-KDO2-lipid A. Phosphatidylethanolamine + 1-Dephospho-KDO2-lipid A <=> Diacylglycerol + 1-PEtN-KDO2-lipid A (R12202, EC 2.7.8.43). Catalysed by lipid A ethanolaminephosphotransferase: A6J81_14950.
* L-Serine <=> Pyruvate. L-Serine <=> Pyruvate + Ammonia (R00220, EC 4.3.1.17, 4.3.1.19). Catalysed by L-serine dehydratase: A6J81_00245, A6J81_06410, A6J81_20330, A6J81_22085; threonine dehydratase: ilvA, A6J81_20305.
* 8-Amino-7-(carboxyamino)nonanoate <=> Dethiobiotin. 8-Amino-7-(carboxyamino)nonanoate + ATP <=> Dethiobiotin + ADP + Orthophosphate (R12934, EC 6.3.3.3). Catalysed by dethiobiotin synthetase: A6J81_03885, A6J81_09105.
* UDP-N-acetyl-2-amino-2-deoxy-D-glucuronate <=> UDP-2-acetamido-2-deoxy-alpha-D-ribo-hex-3-uluronate. UDP-N-acetyl-2-amino-2-deoxy-D-glucuronate + NAD+ <=> UDP-2-acetamido-2-deoxy-alpha-D-ribo-hex-3-uluronate + NADH + H+ (R10140, EC 1.1.1.335). Catalysed by UDP-N-acetyl-2-amino-2-deoxyglucuronate dehydrogenase: A6J81_14380.
* Decaprenol phosphate + UDP-N-acetyl-D-glucosamine <=> GlcNAc-pyrophosphoryldecaprenol. UDP-N-acetyl-D-glucosamine + Decaprenol phosphate <=> UMP + GlcNAc-pyrophosphoryldecaprenol (R12075, EC 2.7.8.35). Catalysed by UDP-GlcNAc:undecaprenyl-phosphate/decaprenyl-phosphate GlcNAc-1-phosphate transferase: A6J81_16865.
* S-Adenosyl-L-methionine <=> S-Adenosyl-L-homocysteine. S-Adenosyl-L-methionine + DNA cytosine <=> S-Adenosyl-L-homocysteine + 5-Methylcytosine in DNA (R04858, EC 2.1.1.37). Catalysed by DNA (cytosine-5)-methyltransferase 1: A6J81_01290, A6J81_13945.
* 1D-myo-Inositol 3-phosphate <=> myo-Inositol. 1D-myo-Inositol 3-phosphate + H2O <=> myo-Inositol + Orthophosphate (R01187, EC 3.1.3.25). Catalysed by myo-inositol-1(or 4)-monophosphatase: A6J81_23690.
* Glycerone <=> Glycerone phosphate. ATP + Glycerone <=> ADP + Glycerone phosphate (R01011, EC 2.7.1.29). Catalysed by glycerone kinase: dhaK (A6J81_20520).
* 6-Phospho-D-gluconate <=> 2-Dehydro-3-deoxy-6-phospho-D-gluconate. 6-Phospho-D-gluconate <=> 2-Dehydro-3-deoxy-6-phospho-D-gluconate + H2O (R02036, EC 4.2.1.12). Catalysed by phosphogluconate dehydratase: edd (A6J81_01840).
* (S)-Malate <=> Pyruvate + CO2. (S)-Malate + NADP+ <=> Pyruvate + CO2 + NADPH + H+ (R00216, EC 1.1.1.40). Catalysed by malate dehydrogenase (oxaloacetate-decarboxylating)(NADP+): A6J81_24045.
* sn-Glycerol 3-phosphate <=> 1-Acyl-sn-glycerol 3-phosphate. sn-Glycerol 3-phosphate + Acyl-CoA <=> 1-Acyl-sn-glycerol 3-phosphate + CoA (R00851, EC 2.3.1.15). Catalysed by glycerol-3-phosphate O-acyltransferase: A6J81_15390.
* 1-Acyl-sn-glycerol 3-phosphate <=> Phosphatidate. Phosphatidate + CoA <=> 1-Acyl-sn-glycerol 3-phosphate + Acyl-CoA (R02241, EC 2.3.1.51). Catalysed by 1-acyl-sn-glycerol-3-phosphate acyltransferase: A6J81_20905.
* (S)-1-Pyrroline-5-carboxylate <=> L-Proline. L-Proline + NAD+ <=> (S)-1-Pyrroline-5-carboxylate + NADH + H+ (R01248, EC 1.5.1.2). Catalysed by pyrroline-5-carboxylate reductase: A6J81_11330.
* 1,6-Anhydro-N-acetyl-beta-muramate <=> N-Acetylmuramic acid 6-phosphate. ATP + 1,6-Anhydro-N-acetyl-beta-muramate + H2O <=> ADP + N-Acetylmuramic acid 6-phosphate (R12755, EC 2.7.1.170). Catalysed by anhydro-N-acetylmuramic acid kinase: A6J81_03575.
* Prephenate <=> L-Arogenate. Oxaloacetate + L-Arogenate <=> L-Aspartate + Prephenate (R01731, EC 2.6.1.57). Catalysed by aromatic-amino-acid transaminase: A6J81_15330.
* alpha-D-Glucose 6-phosphate <=> D-Glucose 1-phosphate. D-Glucose 1-phosphate <=> alpha-D-Glucose 6-phosphate (R00959, EC 5.4.2.2). Catalysed by phosphoglucomutase: A6J81_09660.
* Pectin <=> Pectate. Pectin + n H2O <=> n Methanol + Pectate (R02362, EC 3.1.1.11). Catalysed by pectinesterase: A6J81_09160.
* Choline phosphate <=> CDP-choline. CTP + Choline phosphate <=> Diphosphate + CDP-choline (R01890, EC 2.7.7.15). Catalysed by choline-phosphate cytidylyltransferase: A6J81_12100.
* L-Ornithine <=> D-Ornithine (R00672, EC 5.1.1.10). Catalysed by amino-acid racemase: A6J81_21840.
* L-Arogenate <=> L-Phenylalanine. L-Arogenate <=> L-Phenylalanine + H2O + CO2 (R00691, EC 4.2.1.51). Catalysed by chorismate mutase / prephenate dehydratase: pheA.
* N-Acetyl-D-glucosamine <=> N-Acetyl-D-glucosamine 6-phosphate. ATP + N-Acetyl-D-glucosamine <=> ADP + N-Acetyl-D-glucosamine 6-phosphate (R01201, EC 2.7.1.59). Catalysed by N-acetylglucosamine kinase: A6J81_06845.
* L-Ornithine <=> Putrescine. L-Ornithine <=> Putrescine + CO2 (R00670, EC 4.1.1.17). Catalysed by ornithine decarboxylase: speF (A6J81_09650), A6J81_21220.
* Betaine aldehyde <=> Betaine. Betaine aldehyde + NAD+ + H2O <=> Betaine + NADH + 2 H+ (R02565, EC 1.2.1.8). Catalysed by betaine-aldehyde dehydrogenase: A6J81_03205.
* Betaine aldehyde <=> Betaine. Betaine aldehyde + NADP+ + H2O <=> Betaine + NADPH + 2 H+ (R02566, EC 1.2.1.8). Catalysed by betaine-aldehyde dehydrogenase: A6J81_03205.
* Nitrite <=> Ammonia. Ammonia + 3 NADP+ + 2 H2O <=> Nitrite + 3 NADPH + 3 H+ (R00789, EC 1.7.1.4). Catalysed by nitrite reductase [NAD(P)H]: nirD.
* Hexadecanoic acid <=> Palmitoyl-CoA. ATP + Hexadecanoic acid + CoA <=> AMP + Palmitoyl-CoA + Diphosphate (R01280, EC 6.2.1.3). Catalysed by long-chain-fatty-acid---CoA ligase: A6J81_06365.
* Ubiquinone + NADH + H+ => Ubiquinol + NAD+. Ubiquinone + NADH + H+ + 4 H+ <=> Ubiquinol + NAD+ + 4 H+ (R11945, EC 7.1.1.2). Catalysed by NADH-quinone oxidoreductase subunit A: nuoA (A6J81_24785); NADH-quinone oxidoreductase subunit B: A6J81_24790; NADH-quinone oxidoreductase subunit E: A6J81_24800; NADH-quinone oxidoreductase subunit F: A6J81_24805; NADH-quinone oxidoreductase subunit G: A6J81_24810; NADH-quinone oxidoreductase subunit H: A6J81_24815; NADH-quinone oxidoreductase subunit I: A6J81_24820; NADH-quinone oxidoreductase subunit J: A6J81_24825; NADH-quinone oxidoreductase subunit K: A6J81_24830; NADH-quinone oxidoreductase subunit L: A6J81_24835; NADH-quinone oxidoreductase subunit M: A6J81_24840; NADH-quinone oxidoreductase subunit N: A6J81_24845; NADH-quinone oxidoreductase subunit C/D: A6J81_24795.
* D-Ribose 5-phosphate <=> 5-Phospho-alpha-D-ribose 1-diphosphate. ATP + D-Ribose 5-phosphate <=> AMP + 5-Phospho-alpha-D-ribose 1-diphosphate (R01049, EC 2.7.6.1). Catalysed by ribose-phosphate pyrophosphokinase: A6J81_06005, A6J81_19135.
* 2-Oxoadipate <=> Glutaryl-CoA. 2-Oxoadipate + CoA + NAD+ <=> Glutaryl-CoA + CO2 + NADH + H+ (R01933, EC 1.2.1.-). Catalysed by dihydrolipoyl dehydrogenase: lpdA; 2-oxoglutarate dehydrogenase E2 component (dihydrolipoamide succinyltransferase): A6J81_09450.
* Malonyl-[acyl-carrier protein] + Hexadecanoyl-[acp] <=> 3-Oxostearoyl-[acp]. Hexadecanoyl-[acp] + Malonyl-[acyl-carrier protein] <=> 3-Oxostearoyl-[acp] + Acyl-carrier protein + CO2 (R07762, EC 2.3.1.179, 2.3.1.41). Catalysed by 3-oxoacyl-[acyl-carrier-protein] synthase I: A6J81_24585; 3-oxoacyl-[acyl-carrier-protein] synthase II: A6J81_07080.
* 3-Oxostearoyl-[acp] <=> (3R)-3-Hydroxyoctadecanoyl-[acyl-carrier protein]. 3-Oxostearoyl-[acp] + NADPH + H+ <=> (3R)-3-Hydroxyoctadecanoyl-[acyl-carrier protein] + NADP+ (R07763, EC 1.1.1.100). Catalysed by 3-oxoacyl-[acyl-carrier protein] reductase: A6J81_07090, A6J81_08735.
* (3R)-3-Hydroxyoctadecanoyl-[acyl-carrier protein] <=> (2E)-Octadecenoyl-[acp]. (3R)-3-Hydroxyoctadecanoyl-[acyl-carrier protein] <=> (2E)-Octadecenoyl-[acp] + H2O (R07764, EC 2.3.1.-, 4.2.1.-). Catalysed by 3-hydroxyacyl-[acyl-carrier-protein] dehydratase: fabZ.
* (2E)-Octadecenoyl-[acp] <=> Octadecanoyl-[acyl-carrier protein]. (2E)-Octadecenoyl-[acp] + NADH + H+ <=> Octadecanoyl-[acyl-carrier protein] + NAD+ (R07765, EC 1.3.1.9). Catalysed by enoyl-[acyl-carrier protein] reductase I: fabI.
* Octanoic acid <=> [Lipoyl-carrier protein E2]-N6-octanoyl-L-lysine. ATP + Octanoic acid + Lipoyl-carrier protein E2 <=> [Lipoyl-carrier protein E2]-N6-octanoyl-L-lysine + AMP + Diphosphate (R12429, EC 6.3.1.20). Catalysed by lipoate---protein ligase: lplA (A6J81_13540).
* Retinol <=> Retinal. Retinol + NAD+ <=> Retinal + NADH + H+ (R02124, EC 1.1.1.1). Catalysed by S-(hydroxymethyl)glutathione dehydrogenase / alcohol dehydrogenase: A6J81_04770.
* CoA <=> Acyl-carrier protein. CoA + Apo-[acyl-carrier protein] <=> Adenosine 3',5'-bisphosphate + Acyl-carrier protein (R01625, EC 2.7.8.7, 2.7.8.-). Catalysed by holo-[acyl-carrier protein] synthase: acpS (A6J81_23530); enterobactin synthetase component D / holo-[acyl-carrier protein] synthase: A6J81_10180; 4'-phosphopantetheinyl transferase: A6J81_18580.
* Acyl-carrier protein <=> Pantetheine 4'-phosphate. Acyl-carrier protein + H2O <=> Pantetheine 4'-phosphate + Apo-[acyl-carrier protein] (R01623, EC 3.1.4.14). Catalysed by acyl carrier protein phosphodiesterase: A6J81_11210.
* Pantetheine 4'-phosphate <=> Dephospho-CoA. Dephospho-CoA + H2O <=> Pantetheine 4'-phosphate + AMP (R03036, EC 3.6.1.9). Catalysed by nucleoside triphosphate diphosphatase: A6J81_22160.
* Acetoacetyl-CoA <=> Acetoacetate. Succinyl-CoA + Acetoacetate <=> Succinate + Acetoacetyl-CoA (R00410, EC 2.8.3.5). Catalysed by 3-oxoacid CoA-transferase subunit A: A6J81_04310; 3-oxoacid CoA-transferase subunit B: A6J81_04315.
* Acetoacetyl-CoA <=> Acetoacetate. Acetoacetyl-CoA + Acetate <=> Acetoacetate + Acetyl-CoA (R01359, EC 2.8.3.8). Catalysed by acetate CoA-transferase: A6J81_02960.
* Acetoacetyl-CoA <=> (S)-3-Hydroxybutanoyl-CoA. (S)-3-Hydroxybutanoyl-CoA + NADP+ <=> Acetoacetyl-CoA + NADPH + H+ (R01976, EC 1.1.1.157). Catalysed by 3-hydroxybutyryl-CoA dehydrogenase: A6J81_04325.
